A KEGG organism pathway
Organism: Aeropyrum camini (Prokaryotes > Archaea > Thermoproteota > Aeropyrum)
Genes are placed on KEGG's reference pathway by orthology. The organism may not use every step.
Only part of this genome's gene assignments is listed here.

[Reaction sequence 1]
(1) D-Fructose 6-phosphate <=> D-Mannose 6-phosphate. D-Mannose 6-phosphate <=> D-Fructose 6-phosphate (R00772, EC 5.3.1.8). Catalysed by glucose/mannose-6-phosphate isomerase: ACAM_0539.
(2) D-Mannose 6-phosphate <=> D-Mannose 1-phosphate (R01818, EC 5.4.2.8). Catalysed by phosphomannomutase / phosphoglucomutase: ACAM_0238.
(3) D-Mannose 1-phosphate => GDP-mannose. GTP + D-Mannose 1-phosphate <=> Diphosphate + GDP-mannose (R00885, EC 2.7.7.13). Catalysed by mannose-1-phosphate guanylyltransferase: ACAM_0193.

[Reaction sequence 2 (genes listed for only part of it)]
(1) D-Fructose 6-phosphate => D-Glucosamine 6-phosphate. L-Glutamine + D-Fructose 6-phosphate <=> L-Glutamate + D-Glucosamine 6-phosphate (R00768, EC 2.6.1.16). Catalysed by glutamine---fructose-6-phosphate transaminase (isomerizing): glmS (ACAM_0763).
(2) D-Glucosamine 6-phosphate => alpha-D-Glucosamine 1-phosphate. Reaction R02060.
(3) alpha-D-Glucosamine 1-phosphate => N-Acetyl-alpha-D-glucosamine 1-phosphate. Acetyl-CoA + alpha-D-Glucosamine 1-phosphate <=> CoA + N-Acetyl-alpha-D-glucosamine 1-phosphate (R05332, EC 2.3.1.157). Catalysed by UDP-N-acetylglucosamine diphosphorylase / glucose-1-phosphate thymidylyltransferase / UDP-N-acetylgalactosamine diphosphorylase / glucosamine-1-phosphate N-acetyltransferase / galactosamine-1-phosphate N-acetyltransferase: ACAM_0762.
(4) N-Acetyl-alpha-D-glucosamine 1-phosphate => UDP-N-acetyl-alpha-D-glucosamine. UTP + N-Acetyl-alpha-D-glucosamine 1-phosphate <=> Diphosphate + UDP-N-acetyl-alpha-D-glucosamine (R00416, EC 2.7.7.23). Catalysed by UDP-N-acetylglucosamine diphosphorylase / glucose-1-phosphate thymidylyltransferase / UDP-N-acetylgalactosamine diphosphorylase / glucosamine-1-phosphate N-acetyltransferase / galactosamine-1-phosphate N-acetyltransferase: ACAM_0762.

[Reaction sequence 3 (genes listed for only part of it)]
(1) D-Fructose 6-phosphate => D-Glucosamine 6-phosphate. Reaction R00768 (glmS), as in step 1 of reaction sequence 2.
(2) D-Glucosamine 6-phosphate <=> D-Galactosamine 6-phosphate. Reaction R12220.
(3) D-Galactosamine 6-phosphate => alpha-D-Galactosamine 1-phosphate. Reaction R12221.
(4) alpha-D-Galactosamine 1-phosphate => N-Acetyl-alpha-D-galactosamine 1-phosphate. Acetyl-CoA + alpha-D-Galactosamine 1-phosphate <=> CoA + N-Acetyl-alpha-D-galactosamine 1-phosphate (R12242, EC 2.3.1.276). Catalysed by UDP-N-acetylglucosamine diphosphorylase / glucose-1-phosphate thymidylyltransferase / UDP-N-acetylgalactosamine diphosphorylase / glucosamine-1-phosphate N-acetyltransferase / galactosamine-1-phosphate N-acetyltransferase: ACAM_0762.
(5) N-Acetyl-alpha-D-galactosamine 1-phosphate => UDP-N-acetyl-D-galactosamine. UTP + N-Acetyl-alpha-D-galactosamine 1-phosphate <=> Diphosphate + UDP-N-acetyl-D-galactosamine (R10183, EC 2.7.7.83). Catalysed by UDP-N-acetylglucosamine diphosphorylase / glucose-1-phosphate thymidylyltransferase / UDP-N-acetylgalactosamine diphosphorylase / glucosamine-1-phosphate N-acetyltransferase / galactosamine-1-phosphate N-acetyltransferase: ACAM_0762.

[Reaction sequence 4 (genes listed for only part of it)]
(1) alpha-D-Glucose => alpha-D-Glucose 6-phosphate. ATP + alpha-D-Glucose <=> ADP + alpha-D-Glucose 6-phosphate (R01786, EC 2.7.1.2). Catalysed by glucokinase: ACAM_1310.
(2) alpha-D-Glucose 6-phosphate => D-Glucose 1-phosphate. D-Glucose 1-phosphate <=> alpha-D-Glucose 6-phosphate (R00959, EC 5.4.2.2). Catalysed by phosphomannomutase / phosphoglucomutase: ACAM_0238.
(3) D-Glucose 1-phosphate => UDP-glucose. Reaction R00289.

[Further reactions]
D-Glucose 1-phosphate => dTDP-glucose. dTTP + D-Glucose 1-phosphate <=> Diphosphate + dTDP-glucose (R02328, EC 2.7.7.24). Catalysed by glucose-1-phosphate thymidylyltransferase: ACAM_0764; UDP-N-acetylglucosamine diphosphorylase / glucose-1-phosphate thymidylyltransferase / UDP-N-acetylgalactosamine diphosphorylase / glucosamine-1-phosphate N-acetyltransferase / galactosamine-1-phosphate N-acetyltransferase: ACAM_0762.
alpha-D-Glucose 6-phosphate <=> D-Fructose 6-phosphate (R13199, EC 5.3.1.9). Catalysed by glucose/mannose-6-phosphate isomerase: ACAM_0539.

This pathway is Biosynthesis of nucleotide sugars - Aeropyrum camini.
KEGG pathway acj01250
Class: Pathway map

[Modules complete in this genome]
GDP-Man biosynthesis, Fru-6P => GDP-Man (M01000)
